AGORA2 Bifidobacterium bifidum S17: Aminosugar metabolism
Organism: Bifidobacterium bifidum S17
15 reactions and 14 genes.

- N-acetyl-D-galactosamine + ATP => N-Acetyl-D-galactosamine 6-phosphate + ADP + H+ in the cytosol. N-acetylgalactosamine kinase (6-phosphate) (EC 2.7.1.157), no gene assigned.
- N-Acetyl-D-galactosamine 6-phosphate + H2O => Acetate + D-galactosamine-6-phosphate in the cytosol. N-acetylgalactosamine-6-phosphate amidohydrolase (EC 3.5.1.25), no gene assigned.
- D-galactosamine-6-phosphate + H2O => Ammonium + D-Tagatose 6-phosphate in the cytosol. Galactosamine-6-phosphate deaminase, no gene assigned.
- N,N-diacetylchitobiose + H2O <=> 2 N-acetyl-D-glucosamine in the cytosol. Hexosaminidase (EC 3.2.1.52), encoded by 883062.8.peg.22 or 883062.8.peg.764 or 883062.8.peg.1546.
- N-acetyl-D-glucosamine + ATP => N-acetyl-D-glucosamine 6-phosphate(2-) + ADP + H+ in the cytosol. N-Acetylglucosamine Kinase (EC 2.7.1.59), no gene assigned.
- N-acetyl-D-glucosamine 6-phosphate(2-) + H2O => Acetate + D-Glucosamine 6-phosphate in the cytosol. N-Acetylglucosamine-6-Phosphate Deacetylase (EC 3.5.1.25), encoded by 883062.8.peg.616 or 883062.8.peg.1477.
- D-Glucosamine 6-phosphate + H2O => D-Fructose 6-phosphate + Ammonium in the cytosol. Glucosamine-6-Phosphate Deaminase (EC 3.5.99.6), encoded by 883062.8.peg.615.
- D-Fructose 6-phosphate + L-glutamine => D-Glucosamine 6-phosphate + L-glutamate in the cytosol. Glutamine-Fructose-6-Phosphate Transaminase (EC 2.6.1.16), encoded by 883062.5.843.peg or 883062.5.844.peg.
- N-acetyl-D-mannosamine 6-phosphate(2-) <=> N-acetyl-D-glucosamine 6-phosphate(2-) in the cytosol. N-acetylmannosamine 6-phosphate epimerase (EC 5.1.3.9), encoded by 883062.8.peg.412.
- N-Acetyl-D-glucosamine 1-phosphate + H+ + UTP => Diphosphate + UDP-N-acetyl-alpha-D-glucosamine(2-) in the cytosol. UDP-N-Acetylglucosamine Diphosphorylase (EC 2.7.7.23), encoded by 883062.5.1103_5_4.peg.
- UDP-N-acetyl-alpha-D-glucosamine(2-) <=> UDP-N-acetyl-D-mannosamine in the cytosol. UDP-N-acetylglucosamine 2-epimerase (EC 5.1.3.14), no gene assigned.
- UDP-N-acetyl-D-mannosamine + Undecaprenyl diphospho N-acetyl-glucosamine <=> N-Acetyl-beta-D-mannosaminyl-1,4-N-acetyl-D- glucosaminyldiphosphoundecaprenol + H+ + UDP in the cytosol. beta-1,4-N-acetylmannosaminyltransferase (EC 2.4.1.187), no gene assigned.
- UDP-N-acetyl-alpha-D-glucosamine(2-) <=> UDP-N-acetyl-D-galactosamine(2-) in the cytosol. UDP-N-Acetylglucosamine 4-Epimerase (EC 5.1.3.7), encoded by 883062.8.peg.1472 or 883062.8.peg.1039.
- Phosphoenolpyruvate + UDP-N-acetyl-alpha-D-glucosamine(2-) <=> phosphate + UDP-N-acetyl-3-O-(1-carboxyvinyl)-D-glucosamine in the cytosol. UDP-N-acetylglucosamine 1-carboxyvinyltransferase (EC 2.5.1.7), encoded by 883062.8.peg.245.
- UDP-D-galactose(2-) => UDP-D-galacto-1,4-furanose in the cytosol. UDPgalactopyranose mutase (EC 5.4.99.9), encoded by 883062.8.peg.1763.